AGORA2 uncultured Blautia sp ERR1022472: Pentose and glucuronate interconversions
Organism: uncultured Blautia sp ERR1022472
12 reactions and 16 genes.

1. L-arabinitol:NADP oxidoreductase (ABTOXy), EC 1.1.1.21
   L-arabinitol + NADP+ <=> L-arabinose + H+ + NADPH  (cytosol)
   Genes: uncultured_Blautia_sp_ERR1022472.RAST.CDS.3152 or uncultured_Blautia_sp_ERR1022472.RAST.CDS.2697 or uncultured_Blautia_sp_ERR1022472.RAST.CDS.2696

2. altronate hydrolase (ALTRH), EC 4.2.1.7
   D-Altronate => 2-Dehydro-3-deoxy-D-gluconate + H2O  (cytosol)
   Genes: uncultured_Blautia_sp_ERR1022472.RAST.CDS.859

3. 2-dehydro-3-deoxygluconokinase (DDGLK), EC 2.7.1.178, 2.7.1.45
   2-Dehydro-3-deoxy-D-gluconate + ATP => 2-Dehydro-3-deoxy-D-gluconate 6-phosphate + ADP + H+  (cytosol)
   Genes: uncultured_Blautia_sp_ERR1022472.RAST.CDS.351 or uncultured_Blautia_sp_ERR1022472.RAST.CDS.3842 or uncultured_Blautia_sp_ERR1022472.RAST.CDS.3697

4. glucuronate isomerase (D-glucuronate) (GUI1), EC 5.3.1.12
   D-glucuronate <=> D-Fructuronate  (cytosol)
   Genes: uncultured_Blautia_sp_ERR1022472.RAST.CDS.858

5. Mannonate oxidoreductase (MANAO), EC 1.1.1.57
   D-Mannonate + NAD+ <=> D-Fructuronate + H+ + NADH  (cytosol)
   Genes: uncultured_Blautia_sp_ERR1022472.RAST.CDS.973

6. glucuronate isomerase (D-galacturonate) (GUI2), EC 5.3.1.12
   D-Galacturonate <=> D-Tagaturonate  (cytosol)
   Genes: uncultured_Blautia_sp_ERR1022472.RAST.CDS.858

7. tagaturonate reductase (TAGURr), EC 1.1.1.58
   D-Altronate + NAD+ <=> H+ + NADH + D-Tagaturonate  (cytosol)
   Genes: uncultured_Blautia_sp_ERR1022472.RAST.CDS.860 or uncultured_Blautia_sp_ERR1022472.RAST.CDS.860

8. L-ribulose-5-phosphate 3-epimerase (RB5PE), EC 5.1.3.22, 5.-.-.-
   L-Ribulose 5-phosphate <=> L-Xylulose 5-phosphate  (cytosol)
   Genes: uncultured_Blautia_sp_ERR1022472.RAST.CDS.1008

9. Ribulose isomerase, irreversible (RBLIi), EC 5.3.1.3
   D-ribulose => D-Arabinose  (cytosol)
   Genes: uncultured_Blautia_sp_ERR1022472.RAST.CDS.3062

10. L-ribulose-phosphate 4-epimerase (RBP4E), EC 5.1.3.4
   L-Ribulose 5-phosphate <=> D-xylulose 5-phosphate(2-)  (cytosol)
   Genes: uncultured_Blautia_sp_ERR1022472.RAST.CDS.1268

11. Rhamnulokinase (RMK2), EC 2.7.1.5
   ATP + L-xylulose <=> ADP + H+ + L-Xylulose 1-phosphate  (cytosol)
   Genes: uncultured_Blautia_sp_ERR1022472.RAST.CDS.1136

12. UDPglucoseNAD+ oxidoreductase (UDPGDr), EC 1.1.1.22
   H2O + 2 NAD+ + UDPglucose <=> 3 H+ + 2 NADH + UDP-D-glucuronate  (cytosol)
   Genes: uncultured_Blautia_sp_ERR1022472.RAST.CDS.3025 or uncultured_Blautia_sp_ERR1022472.RAST.CDS.383